Galactose metabolism in Campylobacter coli LMG 9853
Subsystem of AGORA2 Campylobacter coli LMG 9853, a genome-scale metabolic model of Campylobacter coli LMG 9853, version 2.01. It holds 4 reactions and 10 genes.

- 2-Dehydro-3-deoxy-D-galactonate 6-phosphate ⇌ Glyceraldehyde 3-phosphate + Pyruvate in the cytosol. 2-dehydro-3-deoxy-6-phosphogalactonate aldolase (EC 4.1.2.21), encoded by FOC43_RS05680 [WP_002780678.1] or dba [WP_002779270.1] or CCO81_RS06920 or WP_002831754.1.
- D-Glucose 1-phosphate + H+ + UTP ⇌ Diphosphate + UDPglucose in the cytosol. UTP-Glucose-1-Phosphate Uridylyltransferase (EC 2.7.7.9), encoded by galU [WP_002779506.1] or CCO81_RS04025.
- UDPglucose ⇌ UDP-D-galactose(2-) in the cytosol. UDPglucose 4-Epimerase (EC 5.1.3.2), encoded by CCO81_RS00395 or CCO81_RS08285 or WP_002837554.1.
- 1,4-Lactone + H2O ⇌ 4-Hydroxyacid + H+ in the cytosol. 1,4-Lactone hydroxyacylhydrolase, encoded by WP_002837762.1.

Genes: FOC43_RS05680, dba, CCO81_RS06920, WP_002831754.1, galU, CCO81_RS04025, WP_002837762.1, CCO81_RS00395, CCO81_RS08285, WP_002837554.1